Arginine and proline metabolism in Lactobacillus reuteri F275, JCM 1112
Subsystem of AGORA 1.03 Lactobacillus reuteri F275, JCM 1112, a genome-scale metabolic model of Lactobacillus reuteri F275, JCM 1112. It holds 8 reactions and 10 genes.

1. Arginine deiminase (ARGDA)
   L-argininium(1+) + H2O → L-citrulline + Ammonium  (cytosol)
   Genes: 557433.3.peg.464

2. Carbamate kinase (CBMK)
   ATP + CO2 + Ammonium → ADP + Carbamoyl phosphate + 2 H+  (cytosol)
   Genes: 557433.3.peg.443

3. L-Erythro-4-Hydroxyglutamate:2-Oxoglutarate Aminotransferase (EHGLAT), EC 2.6.1.23
   2-Oxoglutarate + erythro-4-hydroxy-L-glutamate(1-) → 4-hydroxy-2-oxoglutarate(2-) + L-glutamate(1-)  (cytosol)
   Genes: 557433.3.peg.1435 or 557433.3.peg.1962 or 557433.3.peg.317

4. glutamate 5-kinase (GLU5K), EC 2.7.2.11
   ATP + L-glutamate(1-) → ADP + L-Glutamate 5-phosphate  (cytosol)
   Genes: 557433.3.peg.353

5. Glutamate-5-semialdehyde dehydrogenase, reversible (G5SDr)
   L-Glutamate 5-phosphate + H+ + NADPH ⇌ L-Glutamate 5-semialdehyde + NADP+ + phosphate  (cytosol)
   Genes: 557433.3.peg.352

6. methylthioadenosine nucleosidase (MTAN), EC 3.2.2.16, 3.2.2.9
   5-Methylthioadenosine + H2O → 5-Methylthio-D-ribose + Adenine  (cytosol)
   Genes: 557433.3.peg.622

7. L-ProlineNADP+ 5-oxidoreductase (P5CRyr)
   NADP+ + L-proline ⇌ 1-Pyrroline-5-carboxylate + 2 H+ + NADPH  (cytosol)
   Genes: 557433.3.peg.34 or 557433.3.peg.351

8. L-ProlineNAD+ 5-Oxidoreductase (PRO1x), EC 1.5.1.2, 1.5.99.8
   NAD+ + L-proline → 1-Pyrroline-5-carboxylate + 2 H+ + NADH  (cytosol)
   Genes: 557433.3.peg.34 or 557433.3.peg.351

Genes: 557433.3.peg.464, 557433.3.peg.443, 557433.3.peg.1435, 557433.3.peg.1962, 557433.3.peg.317, 557433.3.peg.352, 557433.3.peg.353, 557433.3.peg.622, 557433.3.peg.34, 557433.3.peg.351